One subsystem of Path2Models BMID000000140423, a genome-scale metabolic model of Pseudomonas putida (strain GB-1): 4 reactions and 10 genes.
The model assigns no subsystems; reactions are grouped by the KEGG pathway of their KEGG reaction, so a group may be only a fragment of its pathway. Arrows are two-way because the pipeline did not curate directions.

- (R)-3-hydroxybutanoate + NAD(+) <-> H(+) + NADH(2-) + acetoacetate in the intracellular. (R)-3-Hydroxybutanoate:NAD+ oxidoreductase (EC 1.1.1.30), encoded by PputGB1_2793 or MetaCyc_GIXB_2850_MONOMER.
- acetoacetate + acetyl-CoA(4-) <-> (3S)-3-hydroxy-3-methylglutaryl-CoA(5-) in the intracellular. (S)-3-hydroxy-3-methylglutaryl-CoA acetoacetate-lyase (acetyl-CoA-forming) (EC 4.1.3.4), encoded by PputGB1_2384 or MetaCyc_GIXB_2444_MONOMER.
- acetoacetate + succinyl-CoA(5-) <-> acetoacetyl-CoA(4-) + succinate(2-) in the intracellular. succinyl-CoA:acetoacetate CoA-transferase (EC 2.8.3.5), encoded by PputGB1_2734 or PputGB1_2735.
- CoA + acetoacetyl-CoA(4-) <-> 2 acetyl-CoA(4-) in the intracellular. Acetyl-CoA:acetyl-CoA C-acetyltransferase (EC 2.3.1.16, 2.3.1.9), encoded by PputGB1_0627 or PputGB1_1841 or PputGB1_2149 or PputGB1_4629.

Subsystem: Synthesis and degradation of ketone bodies